One subsystem of AGORA2 Salmonella enterica subsp enterica serovar Enteritidis str CDC 2010K 1747, a genome-scale metabolic model of Salmonella enterica subsp enterica serovar Enteritidis str CDC 2010K 1747, version 2.01: 11 reactions and 22 genes.

- Formamide + H2O → Formate + Ammonium in the cytosol. formamidase (EC 3.5.1.49), no gene assigned.
- Formate + NAD+ → CO2 + NADH in the cytosol. Formate Dehydrogenase (EC 1.2.1.2), encoded by SEEE1747_RS36490 or (SEEE1747_RS0123595 or SEEE1747_RS0123590) or SEEE1747_RS36485 or (SEEE1747_RS26370 or SEEE1747_RS26375) or SEEE1747_RS26385 or SEEE1747_RS26380 or SEEE1747_RS26365.
- CoA + H+ + L-malate ⇌ Acetyl-CoA + glyoxylate + H2O in the cytosol. Glyoxylate synthase, reversible (EC 2.3.3.9), encoded by 885387.3.3695_44.peg.
- 2 glyoxylate + H+ → 2-Hydroxy-3-oxopropanoate + CO2 in the cytosol. glyoxalate carboligase (EC 4.1.1.47), encoded by SEEE1747_RS30030.
- 3-hydroxypyruvate ⇌ 2-Hydroxy-3-oxopropanoate in the cytosol. hydroxypyruvate isomerase (EC 5.3.1.22), encoded by SEEE1747_RS30025 or SEEE1747_RS44145.
- 2-Hydroxy-3-oxopropanoate + H+ + NADH → D-glycerate + NAD+ in the cytosol. tartronate semialdehyde reductase irreversible, encoded by SEEE1747_RS45830 or SEEE1747_RS30020.
- 2-Hydroxy-3-oxopropanoate + H+ + NADPH ⇌ D-glycerate + NADP+ in the cytosol. tartronate semialdehyde reductase, NADP (EC 1.1.1.60), encoded by SEEE1747_RS45830 or SEEE1747_RS30020.
- glyoxylate + H2O + NAD+ → 2 H+ + NADH + oxalate(2-) in the cytosol. Glyoxylate Oxidase, encoded by SEEE1747_RS45245.
- H+ + (S)-lactaldehyde + NADH ⇌ (S)-propane-1,2-diol + NAD+ in the cytosol. lacaldehyde reductase (S-propane-1,2-diol forming) (EC 1.1.1.77), encoded by SEEE1747_RS44460.
- 2-phosphonatoglycolate(3-) + H2O → glycolate + phosphate in the cytosol. Phosphoglycolate Phosphatase (EC 3.1.3.18), encoded by SEEE1747_RS40330.
- L-tartrate → H2O + Oxaloacetate in the cytosol. L(+)-tartrate dehydratase (EC 4.2.1.32), encoded by SEEE1747_RS24870 or (SEEE1747_RS43185 or SEEE1747_RS24865 or SEEE1747_RS47925).

Genes: SEEE1747_RS36490, SEEE1747_RS0123595, SEEE1747_RS0123590, SEEE1747_RS36485, SEEE1747_RS26370, SEEE1747_RS26375, SEEE1747_RS26385, SEEE1747_RS26380, SEEE1747_RS26365, SEEE1747_RS30030, SEEE1747_RS45245, 885387.3.3695_44.peg, SEEE1747_RS30025, SEEE1747_RS44145, SEEE1747_RS44460, SEEE1747_RS40330, SEEE1747_RS24870, SEEE1747_RS43185, SEEE1747_RS24865, SEEE1747_RS47925, SEEE1747_RS45830, SEEE1747_RS30020

Subsystem: Glyoxylate and dicarboxylate metabolism